Glycolysis/gluconeogenesis in Streptococcus agalactiae CCUG 49087
Subsystem of AGORA2 Streptococcus agalactiae CCUG 49087, a genome-scale metabolic model of Streptococcus agalactiae CCUG 49087, version 2.01. It holds 32 reactions and 45 genes.

1. 6-phospho-beta-glucosidase, EC 3.2.1.86
   H2O + Salicin 6-phosphate → 2-(Hydroxymethyl)phenol + D-Glucose 6-phosphate  (cytosol)
   Genes: WP_000989484.1 or SAG0079_RS119790 or SAG0079_RS112080 or WP_000151867.1

2. alpha-D-Glucose 6-phosphate ketol-isomerase, EC 5.3.1.9
   D-Glucose 6-phosphate ⇌ beta-D-glucose 6-phosphate  (cytosol)
   Genes: QOR44_RS02235 or SAG0079_RS116215

3. beta-D-Glucose 6-phosphate ketol-isomerase, EC 5.3.1.9
   beta-D-glucose 6-phosphate ⇌ D-Fructose 6-phosphate  (cytosol)
   Genes: QOR44_RS02235 or SAG0079_RS116215

4. Phosphofructokinase, EC 2.7.1.11
   ATP + D-Fructose 6-phosphate → ADP + D-Fructose 1,6-bisphosphate + H+  (cytosol)
   Genes: 1154818.3.1878_22.peg

5. Fructose-Bisphosphate Aldolase, EC 4.1.2.13
   D-Fructose 1,6-bisphosphate ⇌ Dihydroxyacetone phosphate + Glyceraldehyde 3-phosphate  (cytosol)
   Genes: 1154818.3.906_5.peg

6. Triose-Phosphate Isomerase, EC 5.3.1.1
   Dihydroxyacetone phosphate ⇌ Glyceraldehyde 3-phosphate  (cytosol)
   Genes: 1154818.3.62_45.peg

7. glyceraldehyde-3-phosphate dehydrogenase (NADP+) irreversible
   Glyceraldehyde 3-phosphate + H2O + NADP+ → 3-Phospho-D-glycerate + 2 H+ + NADPH  (cytosol)
   Genes: SAG0079_RS119635

8. Phosphoglycerate Kinase, EC 2.7.2.3
   3-Phospho-D-glycerate + ATP ⇌ 3-Phospho-D-glyceroyl phosphate + ADP  (cytosol)
   Genes: 1154818.3.1364_30.peg

9. Glyceraldehyde-3-Phosphate Dehydrogenase, EC 1.2.1.12, 1.2.1.59
   Glyceraldehyde 3-phosphate + NAD+ + phosphate ⇌ 3-Phospho-D-glyceroyl phosphate + H+ + NADH  (cytosol)

10. D-Glyceraldehyde-3-phosphate:NADP+ oxidoreductase(phosphorylating), EC 1.2.1.13, 1.2.1.59
   Glyceraldehyde 3-phosphate + NADP+ + phosphate ⇌ 3-Phospho-D-glyceroyl phosphate + H+ + NADPH  (cytosol)
   Genes: 1154818.3.122_12.peg

11. Phosphoglycerate Mutase, EC 5.4.2.1, 5.4.2.11, 5.4.2.12
   D-Glycerate 2-phosphate ⇌ 3-Phospho-D-glycerate  (cytosol)
   Genes: 1154818.3.63_33.peg

12. Fructose-Bisphosphatase, EC 3.1.3.11
   D-Fructose 1,6-bisphosphate + H2O → D-Fructose 6-phosphate + phosphate  (cytosol)
   Genes: 1154818.3.652_9.peg

13. Glucose-6-Phosphate Isomerase, EC 5.3.1.9
   D-Glucose 6-phosphate ⇌ D-Fructose 6-phosphate  (cytosol)
   Genes: 1154818.3.844_27.peg

14. Phosphoglucomutase, EC 5.4.2.2, 5.4.2.5, 5.4.2.8
   D-Glucose 1-phosphate ⇌ D-Glucose 6-phosphate  (cytosol)
   Genes: WP_001106849.1 or SAG0079_RS111915 or WP_000222549.1

15. Salicin 6 phosphate glucohydrolase, EC 3.2.1.86
   H2O + Salicin 6-phosphate → 2-(Hydroxymethyl)phenol + beta-D-glucose 6-phosphate  (cytosol)
   Genes: (WP_000989484.1 or SAG0079_RS119790 or SAG0079_RS112080 or WP_000151867.1) or (SAG0079_RS112080 or WP_000989484.1 or SAG0079_RS119790 or WP_000151867.1)

16. Arbutin 6-phosphate glucohydrolase, EC 3.2.1.86
   Arbutin 6-phosphate + H2O → D-Glucose 6-phosphate + Hydroquinone  (cytosol)
   Genes: SAG0079_RS112080 or WP_000989484.1 or SAG0079_RS119790 or WP_000151867.1

17. Arbutin 6-phosphate glucohydrolase, EC 3.2.1.86
   Arbutin 6-phosphate + H2O → beta-D-glucose 6-phosphate + Hydroquinone  (cytosol)
   Genes: (WP_000151867.1 or WP_000989484.1 or SAG0079_RS119790 or SAG0079_RS112080) or (WP_000151867.1 or SAG0079_RS112080 or WP_000989484.1 or SAG0079_RS119790)

18. Acetyl Coenzyme A Synthetase, EC 6.2.1.1
   Acetate + ATP + CoA → Acetyl-CoA + AMP + Diphosphate  (cytosol)

19. pyruvate dehydrogenase (dihydrolipoamide) reversible, EC 2.3.1.12
   S-Acetyldihydrolipoamide + CoA ⇌ Acetyl-CoA + dihydrolipoamide  (cytosol)
   Genes: SAG0079_RS119375

20. pyruvate dehydrogenase (dihydrolipoamide dehydrogenase), EC 1.8.1.4
   dihydrolipoamide + NAD+ → H+ + lipoamide + NADH  (cytosol)
   Genes: SAG0079_RS119370 or SAG0079_RS118080

21. alcohol dehydrogenase (ethanol), EC 1.1.1.1, 1.1.1.71
   Ethanol + NAD+ ⇌ Acetaldehyde + H+ + NADH  (cytosol)
   Genes: (SAG0079_RS116430 or QOR44_RS07990 or SAG0079_RS116425) or (SAG0079_RS116430 or QOR44_RS07990 or SAG0079_RS116425)

22. 6-phospho-beta-glucosidase, EC 3.2.1.86
   6-Phospho-beta-D-glucosyl-(1,4)-D-glucose + H2O → D-Glucose 6-phosphate + D-glucose  (cytosol)
   Genes: (WP_000151867.1 or SAG0079_RS112080 or SAG0079_RS119790 or WP_000989484.1) or (SAG0079_RS112080 or SAG0079_RS119790 or WP_000989484.1 or WP_000151867.1)

23. aldose 1-epimerase (glucose), reversible, EC 5.1.3.3
   beta D-glucose ⇌ D-glucose  (cytosol)
   Genes: QOR44_RS02455 or SAG0079_RS116795

24. Hexokinase (D-Glucose:ATP), EC 2.7.1.1, 2.7.1.2
   ATP + D-glucose → ADP + D-Glucose 6-phosphate + H+  (cytosol)
   Genes: SAG0079_RS116945 or QOR44_RS02610

25. Enolase, EC 4.2.1.11
   D-Glycerate 2-phosphate ⇌ H2O + Phosphoenolpyruvate  (cytosol)
   Genes: 1154818.3.1626_3.peg

26. Pyruvate Kinase, EC 2.7.1.40
   ADP + H+ + Phosphoenolpyruvate → ATP + Pyruvate  (cytosol)
   Genes: 1154818.3.1877_36.peg

27. L-Lactate Dehydrogenase, EC 1.1.1.27
   L-lactate + NAD+ ⇌ H+ + NADH + Pyruvate  (cytosol)
   Genes: (QOR44_RS04470 or SAG0079_RS115900 or SAG0079_RS111355 or WP_000197055.1) or (SAG0079_RS115900 or QOR44_RS04470 or SAG0079_RS111355 or WP_000197055.1)

28. Pyruvate,phosphate dikinase., EC 2.7.9.1
   ATP + phosphate + Pyruvate → AMP + H+ + Phosphoenolpyruvate + Diphosphate  (cytosol)
   Genes: SAG0079_RS114200 or WP_000448265.1

29. fructose-1-phosphate kinase, EC 2.7.1.56
   ATP + D-Fructose 1-phosphate → ADP + D-Fructose 1,6-bisphosphate + H+  (cytosol)
   Genes: (SAG0079_RS110925 or WP_000640758.1) and (WP_001879117.1 or SAG0079_RS115055)

30. glucose-1-phosphate adenylyltransferase, EC 2.7.7.27
   ATP + D-Glucose 1-phosphate + H+ → ADP alpha-D-glucoside(2-) + Diphosphate  (cytosol)
   Genes: (WP_000787243.1 or SAG0079_RS119490) and unknown gene

31. ATPD-glucose 6-phosphotransferase, EC 2.7.1.1
   ATP + beta D-glucose → ADP + beta-D-glucose 6-phosphate + H+  (cytosol)
   Genes: QOR44_RS02610 or SAG0079_RS116945

32. Phosphofructokinase, EC 2.7.1.11
   ATP + D-Tagatose 6-phosphate → ADP + H+ + D-Tagatose 1,6-biphosphate  (cytosol)
   Genes: ((SAG0079_RS115055 or WP_001879117.1) and (WP_000640758.1 or SAG0079_RS110925)) or (SAG0079_RS111270 or WP_000820830.1) or SAG0079_RS114805

Genes: WP_000989484.1, SAG0079_RS119790, SAG0079_RS112080, WP_000151867.1, SAG0079_RS116430, QOR44_RS07990, SAG0079_RS116425, SAG0079_RS119635, 1154818.3.1626_3.peg, 1154818.3.906_5.peg, 1154818.3.652_9.peg, SAG0079_RS110925, WP_000640758.1, WP_001879117.1, SAG0079_RS115055, QOR44_RS02235, SAG0079_RS116215, QOR44_RS02455, SAG0079_RS116795, 1154818.3.122_12.peg, WP_000787243.1, SAG0079_RS119490, SAG0079_RS116945, QOR44_RS02610, QOR44_RS04470, SAG0079_RS115900, SAG0079_RS111355, WP_000197055.1, SAG0079_RS119375, SAG0079_RS119370, SAG0079_RS118080, 1154818.3.1878_22.peg, SAG0079_RS111270, WP_000820830.1, SAG0079_RS114805, 1154818.3.844_27.peg, 1154818.3.1364_30.peg, 1154818.3.63_33.peg, WP_001106849.1, SAG0079_RS111915, WP_000222549.1, SAG0079_RS114200, WP_000448265.1, 1154818.3.1877_36.peg, 1154818.3.62_45.peg